Lactobacillus rhamnosus strain ASCC 3018 (Tjmoutinho/Lactobacillus): Purine metabolism
Organism: Lacticaseibacillus rhamnosus
52 reactions and 40 genes.
The model file names no subsystems; reactions are grouped by the subsystem or pathway that their identifiers have in BiGG, VMH, KEGG or MetaCyc, so a group may be only a fragment of its pathway.

1. ATP phosphohydrolase (protein-secreting) (rxn00062_c), EC 3.6.1.15, 3.6.1.3, 3.6.1.5
   H2O + ATP => ADP + Phosphate + H+  (cytosol)
   Genes: 47715_._208_._peg_._1704 or 47715_._208_._peg_._270

2. guanosine-3',5'-bis(diphosphate) 3'-diphosphohydrolase (rxn00242_c), EC 3.1.7.2
   H2O + Guanosine 3',5'-bis(diphosphate) => PPi + GDP  (cytosol)
   Genes: 47715_._208_._peg_._2842

3. ATP:AMP phosphotransferase (rxn00097_c), EC 2.7.4.3
   ATP + AMP + H+ <=> 2 ADP  (cytosol)
   Genes: 47715_._208_._peg_._1481

4. 2'-Deoxyguanosine 5'-triphosphate:oxydized-thioredoxin 2'-oxidoreductase (rxn05234_c), EC 1.17.4.2
   GTP + trdrd => H2O + dGTP + trdox  (cytosol)
   Genes: 47715_._208_._peg_._2937

5. ATP:dGDP phosphotransferase (rxn01353_c), EC 2.7.4.6
   ATP + dGDP <=> ADP + dGTP  (cytosol)
   Genes: 47715_._208_._peg_._1350

6. ATP:deoxyguanosine 5'-phosphotransferase (rxn01444_c), EC 2.7.1.113
   ATP + Deoxyguanosine <=> ADP + H+ + dGMP  (cytosol)
   Genes: (47715_._208_._peg_._2231 and 47715_._208_._peg_._2231) or 47715_._208_._peg_._2231

7. ATP:(d)GMP phosphotransferase (rxn01509_c), EC 2.7.4.12, 2.7.4.8
   ATP + H+ + dGMP <=> ADP + dGDP  (cytosol)
   Genes: 47715_._208_._peg_._623 or 47715_._208_._peg_._623

8. 5-phosphoribosylamine:diphosphate phospho-alpha-D-ribosyltransferase (glutamate-amidating) (rxn00790_c), EC 2.4.2.14
   H2O + L-Glutamine + PRPP => PPi + L-Glutamate + H+ + 5-Phosphoribosylamine  (cytosol)
   Genes: 47715_._208_._peg_._759 or 47715_._208_._peg_._2885

9. 5-Phospho-D-ribosylamine:glycine ligase (ADP-forming) (rxn02895_c), EC 6.3.4.13
   ATP + Glycine + 5-Phosphoribosylamine => ADP + Phosphate + H+ + GAR  (cytosol)
   Genes: 47715_._208_._peg_._754

10. 10-Formyltetrahydrofolate:5'-phosphoribosylglycinamide formyltransferase (rxn03004_c), EC 2.1.2.2
   10-Formyltetrahydrofolate + GAR <=> H+ + Tetrahydrofolate + N-Formyl-GAR  (cytosol)
   Genes: 47715_._208_._peg_._757 or 47715_._208_._peg_._757

11. 10-Formyltetrahydrofolate:5'-phosphoribosyl-5-amino-4-imidazolecarboxamide formyltransferase (rxn03137_c), EC 2.1.2.3
   10-Formyltetrahydrofolate + AICAR <=> Tetrahydrofolate + FAICAR  (cytosol)
   Genes: 47715_._208_._peg_._755 and 47715_._208_._peg_._755

12. IMP 1,2-hydrolase (decyclizing) (rxn00832_c), EC 2.1.2.3, 3.5.4.10
   H2O + IMP <=> FAICAR  (cytosol)
   Genes: 47715_._208_._peg_._755 and 47715_._208_._peg_._755

13. 5'-Phosphoribosylformylglycinamide:L-glutamine amido-ligase (ADP-forming) (rxn03084_c), EC 6.3.5.3
   H2O + ATP + L-Glutamine + N-Formyl-GAR => ADP + Phosphate + L-Glutamate + H+ + 5'-Phosphoribosylformylglycinamidine  (cytosol)
   Genes: 47715_._208_._peg_._760 and 47715_._208_._peg_._761 and 47715_._208_._peg_._762

14. 2-(Formamido)-N1-(5-phosphoribosyl)acetamidine cyclo-ligase (ADP-forming) (rxn02937_c), EC 6.3.3.1
   ATP + 5'-Phosphoribosylformylglycinamidine <=> ADP + Phosphate + H+ + AIR  (cytosol)
   Genes: 47715_._208_._peg_._758 or 47715_._208_._peg_._758

15. ATP:GDP phosphotransferase (rxn00237_c), EC 2.7.4.6
   ATP + GDP <=> ADP + GTP  (cytosol)
   Genes: 47715_._208_._peg_._1350

16. guanosine:phosphate alpha-D-ribosyltransferase (rxn01548_c), EC 2.4.2.1, 2.4.2.15
   Phosphate + Guanosine <=> Guanine + Ribose 1-phosphate  (cytosol)
   Genes: 47715_._208_._peg_._1605

17. GMP:diphosphate 5-phospho-alpha-D-ribosyltransferase (rxn00915_c), EC 2.4.2.22, 2.4.2.7, 2.4.2.8
   PRPP + Guanine => PPi + H+ + GMP  (cytosol)
   Genes: 47715_._208_._peg_._165

18. inosine-5'-phosphate:NADP+ oxidoreductase (aminating) (rxn00837_c), EC 1.6.6.8, 1.7.1.7
   NADPH + 2 H+ + GMP => NADP + NH3 + IMP  (cytosol)
   Genes: 47715_._208_._peg_._1557

19. IMP:L-aspartate ligase (GDP-forming) (rxn00838_c), EC 6.3.4.4
   GTP + L-Aspartate + IMP => Phosphate + GDP + 2 H+ + Adenylosuccinate  (cytosol)
   Genes: 47715_._208_._peg_._2927

20. N6-(1,2-dicarboxyethyl)AMP AMP-lyase (fumarate-forming) (rxn00800_c), EC 4.3.2.2
   Adenylosuccinate <=> AMP + Fumarate  (cytosol)
   Genes: 47715_._208_._peg_._2134 or 47715_._208_._peg_._2134

21. 1-(5'-Phosphoribosyl)-5-amino-4-(N-succinocarboxamide)-imidazole AMP-lyase (rxn03136_c), EC 4.3.2.2
   SAICAR <=> H+ + Fumarate + AICAR  (cytosol)
   Genes: 47715_._208_._peg_._2134 or 47715_._208_._peg_._2134

22. IMP:NAD+ oxidoreductase (rxn00834_c), EC 1.1.1.205
   H2O + NAD + IMP <=> NADH + H+ + XMP  (cytosol)
   Genes: 47715_._208_._peg_._1090

23. ATP:GMP phosphotransferase (rxn00239_c), EC 2.7.4.8
   ATP + H+ + GMP <=> ADP + GDP  (cytosol)
   Genes: 47715_._208_._peg_._623 or 47715_._208_._peg_._623

24. Deoxyguanosine:orthophosphate ribosyltransferase (rxn01446_c), EC 2.4.2.1, 2.4.2.4
   Phosphate + Deoxyguanosine <=> Guanine + deoxyribose-1-phosphate  (cytosol)
   Genes: 47715_._208_._peg_._1605

25. Guanine aminohydrolase (rxn01225_c), EC 3.5.4.3
   H2O + H+ + Guanine => NH3 + XAN  (cytosol)
   Genes: 47715_._208_._peg_._2148 or 47715_._208_._peg_._1937

26. XMP:pyrophosphate phosphoribosyltransferase (rxn01544_c), EC 2.4.2.22, 2.4.2.8
   PRPP + XAN => PPi + H+ + XMP  (cytosol)
   Genes: 47715_._208_._peg_._165 or 47715_._208_._peg_._2131

27. Xanthosine:orthophosphate ribosyltransferase (rxn01649_c), EC 2.4.2.-, 2.4.2.1
   Phosphate + Xanthosine <=> XAN + Ribose 1-phosphate  (cytosol)
   Genes: 47715_._208_._peg_._1605

28. inosine:phosphate alpha-D-ribosyltransferase (rxn01358_c), EC 2.4.2.1, 2.4.2.15
   Phosphate + Inosine <=> HYXN + Ribose 1-phosphate  (cytosol)
   Genes: 47715_._208_._peg_._1605

29. IMP:diphosphate phospho-D-ribosyltransferase (rxn00836_c), EC 2.4.2.8
   PRPP + HYXN => PPi + H+ + IMP  (cytosol)
   Genes: 47715_._208_._peg_._165

30. Deoxyinosine:orthophosphate ribosyltransferase (rxn01985_c), EC 2.4.2.1, 2.4.2.4
   Phosphate + Deoxyinosine <=> HYXN + deoxyribose-1-phosphate  (cytosol)
   Genes: 47715_._208_._peg_._1605

31. Deoxyadenosine:orthophosphate ribosyltransferase (rxn01859_c), EC 2.4.2.1
   Phosphate + Deoxyadenosine <=> Adenine + deoxyribose-1-phosphate  (cytosol)
   Genes: 47715_._208_._peg_._1605

32. AMP:diphosphate phospho-D-ribosyltransferase (rxn00139_c), EC 2.4.2.7, 2.4.2.8
   PRPP + Adenine => PPi + AMP + H+  (cytosol)
   Genes: 47715_._208_._peg_._545

33. Adenosine:phosphate alpha-D-ribosyltransferase (rxn01138_c), EC 2.4.2.1
   Phosphate + Adenosine <=> Adenine + Ribose 1-phosphate  (cytosol)
   Genes: 47715_._208_._peg_._1605

34. urate-3-ribonucleoside:phosphate D-ribosyltransferase (rxn06205_c), EC 2.4.2.16
   Phosphate + Urate-3-ribonucleoside <=> Urate + Ribose 1-phosphate  (cytosol)
   Genes: 47715_._208_._peg_._1936

35. 1-(5-Phosphoribosyl)-5-amino-4-carboxyimidazole:L-aspartate ligase (ADP-forming) (rxn03147_c), EC 6.3.2.6
   ATP + L-Aspartate + 5'-Phosphoribosyl-4-carboxy-5-aminoimidazole => ADP + Phosphate + H+ + SAICAR  (cytosol)
   Genes: 47715_._208_._peg_._763 or 47715_._208_._peg_._758

36. ATP:IDP phosphotransferase (rxn00515_c), EC 2.7.4.6
   ATP + IDP <=> ADP + ITP  (cytosol)
   Genes: 47715_._208_._peg_._1350

37. ADPribose ribophosphohydrolase (rxn00775_c), EC 3.6.1.-, 3.6.1.13, 3.6.1.21
   H2O + ADPribose => AMP + 2 H+ + ribose-5-phosphate  (cytosol)
   Genes: 47715_._208_._peg_._2045 or 47715_._208_._peg_._512

38. ATP:deoxyadenosine 5'-phosphotransferase (rxn01508_c), EC 2.7.1.76
   ATP + Deoxyadenosine <=> ADP + H+ + dAMP  (cytosol)
   Genes: 47715_._208_._peg_._2231 and 47715_._208_._peg_._2231

39. ATP:dAMP phosphotransferase (rxn01127_c), EC 2.7.4.11, 2.7.4.3
   ATP + H+ + dAMP <=> ADP + dADP  (cytosol)
   Genes: 47715_._208_._peg_._1481

40. ATP:dADP phosphotransferase (rxn00839_c), EC 2.7.4.6
   ATP + dADP <=> ADP + dATP  (cytosol)
   Genes: 47715_._208_._peg_._1350

41. 2'-Deoxyadenosine 5'-diphosphate:oxidized-thioredoxin 2'-oxidoreductase (rxn05231_c), EC 1.17.4.1
   ADP + trdrd => H2O + dADP + trdox  (cytosol)
   Genes: 47715_._208_._peg_._1360 and 47715_._208_._peg_._2074 and 47715_._208_._peg_._2075

42. ATP:GTP 3'-diphosphotransferase (rxn00303_c), EC 2.7.6.5
   ATP + GTP <=> AMP + 2 H+ + Guanosine 5'-triphosphate,3'-diphosphate  (cytosol)
   Genes: 47715_._208_._peg_._2842 or (47715_._208_._peg_._1547 or 47715_._208_._peg_._1548)

43. ATP diphosphate-lyase (cyclizing; 3',5'-cyclic-AMP-forming) (rxn00065_c), EC 4.6.1.1
   ATP => PPi + H+ + cAMP  (cytosol)
   Genes: 47715_._208_._peg_._1546 or 47715_._208_._peg_._1546

44. 2',3'-Cyclic AMP 3'-nucleotidohydrolase (rxn02521_c), EC 3.1.4.16
   H2O + 2',3'-Cyclic AMP => H+ + 3'-AMP  (cytosol)
   Genes: 47715_._208_._peg_._1263

45. 2',3'-Cyclic GMP 3'-nucleotidohydrolase (rxn03483_c), EC 3.1.4.16
   H2O + 2',3'-Cyclic GMP => H+ + Gp  (cytosol)
   Genes: 47715_._208_._peg_._1263

46. ATP:adenosine 5'-phosphotransferase (rxn00134_c), EC 2.7.1.20, 2.7.1.74
   ATP + Adenosine <=> ADP + AMP + H+  (cytosol)
   Genes: 47715_._208_._peg_._702

47. 2'-Deoxyguanosine 5'-diphosphate:oxidized-thioredoxin 2'-oxidoreductase (rxn05233_c), EC 1.17.4.1
   GDP + trdrd => H2O + dGDP + trdox  (cytosol)
   Genes: 47715_._208_._peg_._1360 and 47715_._208_._peg_._2074 and 47715_._208_._peg_._2075

48. 5-Hydroxyisourate amidohydrolase (rxn04453_c), EC 3.5.2.17
   H2O + 5-Hydroxyisourate => H+ + 5-Hydroxy-2-oxo-4-ureido-2,5-dihydro-1H-imidazole-5-carboxylate  (cytosol)
   Genes: 47715_._208_._peg_._2057

49. rxn04457 (rxn04457_c)
   5-Hydroxy-2-oxo-4-ureido-2,5-dihydro-1H-imidazole-5-carboxylate => CO2 + (R)-Allantoin  (cytosol)

50. Deoxyadenosine aminohydrolase (rxn01858_c), EC 3.5.4.4
   H2O + H+ + Deoxyadenosine => NH3 + Deoxyinosine  (cytosol)
   Genes: 47715_._208_._peg_._1937

51. Adenosine aminohydrolase (rxn01137_c), EC 3.5.4.4
   H2O + H+ + Adenosine => NH3 + Inosine  (cytosol)
   Genes: 47715_._208_._peg_._1937

52. 2'-Deoxyadenosine 5'-triphosphate:oxydized-thioredoxin 2'-oxidoreductase (rxn05232_c), EC 1.17.4.2
   ATP + trdrd => H2O + dATP + trdox  (cytosol)
   Genes: 47715_._208_._peg_._2937

Genes: 47715_._208_._peg_._165, 47715_._208_._peg_._1704, 47715_._208_._peg_._270, 47715_._208_._peg_._1605, 47715_._208_._peg_._2134, 47715_._208_._peg_._2842, 47715_._208_._peg_._1557, 47715_._208_._peg_._1481, 47715_._208_._peg_._2937, 47715_._208_._peg_._2231, 47715_._208_._peg_._545, 47715_._208_._peg_._759, 47715_._208_._peg_._2885, 47715_._208_._peg_._1350, 47715_._208_._peg_._2927, 47715_._208_._peg_._623, 47715_._208_._peg_._763, 47715_._208_._peg_._758, 47715_._208_._peg_._2131, 47715_._208_._peg_._755, 47715_._208_._peg_._2045, 47715_._208_._peg_._512, 47715_._208_._peg_._754, 47715_._208_._peg_._1936, 47715_._208_._peg_._1360, 47715_._208_._peg_._2074, 47715_._208_._peg_._2075, 47715_._208_._peg_._1547, 47715_._208_._peg_._1548, 47715_._208_._peg_._1546, 47715_._208_._peg_._1263, 47715_._208_._peg_._1090, 47715_._208_._peg_._760, 47715_._208_._peg_._761, 47715_._208_._peg_._762, 47715_._208_._peg_._702, 47715_._208_._peg_._2057, 47715_._208_._peg_._2148, 47715_._208_._peg_._1937, 47715_._208_._peg_._757